One subsystem of KBase model GCF_001263175.1, a genome-scale metabolic model of Vulgatibacter incomptus: 3 reactions and 3 genes.
The model file names no subsystems; reactions are grouped by the subsystem or pathway that their identifiers have in BiGG, VMH, KEGG or MetaCyc, so a group may be only a fragment of its pathway.

- ATP + L-Alanine + UDP-MurNAc -> ADP + Phosphate + H+ + UDP-N-acetylmuramoyl-L-alanine in the cytosol. UDP-N-acetylmuramate:L-alanine ligase (ADP-forming) (EC 6.3.2.8), encoded by AKJ08_RS11010.
- ATP + D-Glutamate + UDP-N-acetylmuramoyl-L-alanine -> ADP + Phosphate + H+ + UDP-N-acetylmuramoyl-L-alanyl-D-glutamate in the cytosol. UDP-N-acetylmuramoyl-L-alanine:D-glutamate ligase(ADP-forming) (EC 6.3.2.9), encoded by AKJ08_RS11025.
- L-Glutamate <-> D-Glutamate in the cytosol. glutamate racemase (EC 5.1.1.3), encoded by AKJ08_RS03575.

Genes: AKJ08_RS11010, AKJ08_RS11025, AKJ08_RS03575

Subsystem: D-Glutamine and D-glutamate metabolism